One subsystem of AGORA2 Campylobacter coli 2553, a genome-scale metabolic model of Campylobacter coli 2553, version 2.01: 18 reactions and 3 genes.

1. Hydrolysis of L-alanyl-L-aspartate, EC 3.4.11.23
   L-alanyl-L-aspartate + H2O ⇌ L-alanine + L-aspartate  (cytosol)
   Genes: CCO106_RS01695 or CCO106_RS01890 or CCO106_RS00750

2. Hydrolysis of L-alanyl-L-glutamine, EC 3.4.11.23
   L-alanyl-L-glutamine + H2O ⇌ L-alanine + L-glutamine  (cytosol)
   Genes: CCO106_RS01695 or CCO106_RS01890 or CCO106_RS00750

3. Hydrolysis of L-alanyl-L-glutamate, EC 3.4.11.23
   L-alanyl-L-glutamate + H2O ⇌ L-alanine + L-glutamate  (cytosol)
   Genes: CCO106_RS01695 or CCO106_RS01890 or CCO106_RS00750

4. Hydrolysis of L-alanylglycine, EC 3.4.11.23
   L-alanylglycine + H2O ⇌ L-alanine + Glycine  (cytosol)
   Genes: CCO106_RS01695 or CCO106_RS01890 or CCO106_RS00750

5. Hydrolysis of L-alanyl-L-histidine, EC 3.4.11.23
   L-alanyl-L-histidine + H2O ⇌ L-alanine + L-histidine  (cytosol)
   Genes: CCO106_RS01695 or CCO106_RS01890 or CCO106_RS00750

6. Hydrolysis of L-alanyl-L-leucine, EC 3.4.11.23
   L-alanyl-L-leucine + H2O ⇌ L-alanine + L-leucine  (cytosol)
   Genes: CCO106_RS01695 or CCO106_RS01890 or CCO106_RS00750

7. Hydrolysis of L-alanyl-L-threonine, EC 3.4.11.23
   L-alanyl-L-threonine + H2O ⇌ L-alanine + L-threonine  (cytosol)
   Genes: CCO106_RS01695 or CCO106_RS01890 or CCO106_RS00750

8. Hydrolysis of L-methionyl-L-alanine, EC 3.4.11.23
   H2O + L-methionyl-L-alanine ⇌ L-alanine + L-methionine  (cytosol)
   Genes: CCO106_RS01695 or CCO106_RS01890 or CCO106_RS00750

9. Hydrolysis of Glycyl-L-methionine, EC 3.4.11.23
   Glycyl-L-methionine + H2O ⇌ Glycine + L-methionine  (cytosol)
   Genes: CCO106_RS01695 or CCO106_RS01890 or CCO106_RS00750

10. Hydrolysis of Glycyl-L-asparagine, EC 3.4.11.23
   Glycyl-L-asparagine + H2O ⇌ L-asparagine + Glycine  (cytosol)
   Genes: CCO106_RS01695 or CCO106_RS01890 or CCO106_RS00750

11. Hydrolysis of Glycyl-L-aspartate, EC 3.4.11.23
   Glycyl-L-aspartate + H2O ⇌ L-aspartate + Glycine  (cytosol)
   Genes: CCO106_RS01695 or CCO106_RS01890 or CCO106_RS00750

12. Hydrolysis of Glycyl-L-glutamine, EC 3.4.11.23
   Glycyl-L-glutamine + H2O ⇌ L-glutamine + Glycine  (cytosol)
   Genes: CCO106_RS01695 or CCO106_RS01890 or CCO106_RS00750

13. Hydrolysis of Glycyl-L-glutamate, EC 3.4.11.23
   Glycyl-L-glutamate + H2O ⇌ L-glutamate + Glycine  (cytosol)
   Genes: CCO106_RS01695 or CCO106_RS01890 or CCO106_RS00750

14. Hydrolysis of Glycylleucine, EC 3.4.11.2
   Glycylleucine + H2O ⇌ Glycine + L-leucine  (cytosol)
   Genes: CCO106_RS01695 or CCO106_RS01890 or CCO106_RS00750

15. Hydrolysis of Glycylphenylalanine, EC 3.4.11.2
   Glycylphenylalanine + H2O ⇌ Glycine + L-phenylalanine  (cytosol)
   Genes: CCO106_RS01695 or CCO106_RS01890 or CCO106_RS00750

16. Hydrolysis of Prolylglycine, EC 3.4.13.18
   Glycylproline + H2O ⇌ Glycine + L-proline  (cytosol)
   Genes: CCO106_RS01695 or CCO106_RS01890 or CCO106_RS00750

17. Hydrolysis of Glycyl-L-tyrosine, EC 3.4.11.23
   Glycyl-L-tyrosine + H2O ⇌ Glycine + L-tyrosine  (cytosol)
   Genes: CCO106_RS01695 or CCO106_RS01890 or CCO106_RS00750

18. Gly-Cys aminopeptidase
   Gly-Cys + H2O → L-cysteine + Glycine  (cytosol)
   Genes: CCO106_RS01695 or CCO106_RS01890 or CCO106_RS00750

Genes: CCO106_RS01695, CCO106_RS01890, CCO106_RS00750

Subsystem: Peptide metabolism